Taurine and hypotaurine metabolism in Enorma massiliensis (metagenomic species pangenome msp_0562)
Subsystem of Gut microbiome atlas model msp_0562, a genome-scale metabolic model of Enorma massiliensis (metagenomic species pangenome msp_0562). It holds 3 reactions.
The model file names no subsystems; reactions are grouped by the subsystem or pathway that their identifiers have in BiGG, VMH, KEGG or MetaCyc, so a group may be only a fragment of its pathway.

1. Acetyl-CoA:orthophosphate acetyltransferase (rxn00173), EC 2.3.1.8
   Phosphate + Acetyl-CoA + H+ <-> CoA + Acetylphosphate  (cytosol)

2. ATP:acetate phosphotransferase (rxn00225), EC 2.7.2.1, 2.7.2.15
   ADP + Acetylphosphate -> ATP + Acetate + H+  (cytosol)

3. rxn01758
   H2O + NAD + 3-Sulfinoalanine -> NADH + H+ + L-Cysteate  (cytosol)